Starch and sucrose metabolism in Anaerococcus lactolyticus S7-1-13
Subsystem of 1284686.3 (emmamglass/ProbioticsAndWomensHealth), a genome-scale metabolic model of Anaerococcus lactolyticus S7-1-13. It holds 10 reactions and 14 genes.
The model file names no subsystems; reactions are grouped by the subsystem or pathway that their identifiers have in BiGG, VMH, KEGG or MetaCyc, so a group may be only a fragment of its pathway.
The model names genes by KEGG entries, such as csci:HDCHBGLK_00193. These are probably homologs, not this organism's own genes.

1. 1,4-alpha-D-Glucan:orthophosphate alpha-D-glucosyltransferase (rxn31426_c), EC 2.4.1.1
   Glucose-1-phosphate + Amylose ⇌ Starch + Phosphate  (cytosol)
   Genes: csci:HDCHBGLK_00193 or let:O77CONTIG1_04657 or apr:Apre_0872 or apr:Apre_0414 or apr:Apre_0871

2. maltose glucohydrolase (rxn32595_c), EC 3.2.1.20
   Maltose + H2O ⇌ 2 ALPHA-D-GLUCOSE  (cytosol)
   Genes: cpas:Clopa_3902

3. R06088 (rxn28256_c), EC 3.2.1.20, 3.2.1.26, 3.2.1.48
   H2O + Sucrose ⇌ FRUCTOSE + ALPHA-D-GLUCOSE  (cytosol)
   Genes: cpas:Clopa_3902

4. Hexokinase (rxn38344_c), EC 2.7.1.1, 2.7.1.4
   ATP + FRUCTOSE ⇌ ADP + H+ + 6-O-phosphonato-beta-D-fructofuranose  (cytosol)
   Genes: eav:EH197_09445

5. beta-D-Glucose 1-phosphate 1,6-phosphomutase (rxn01967_c), EC 5.4.2.6
   beta-D-Glucose 1-phosphate ⇌ beta-D-Glucose 6-phosphate  (cytosol)
   Genes: aarg:Aargi30884_05980

6. Protein-N(pai)-phosphohistidine:sugar N(pai)-phosphotransferase (rxn15449_c), EC 2.7.1.69
   Maltose + Protein N-pros-phosphohistidine ⇌ maltose-6-phosphate + Protein histidine  (cytosol)
   Genes: cbb:CLD_0462 or apr:Apre_0218 or phx:KGNDJEFE_00644

7. rxn11965 (rxn11965_c), EC 2.7.1.69
   TRHL + Protein N-pros-phosphohistidine ⇌ Trehalose 6-phosphate + Protein histidine  (cytosol)
   Genes: apr:Apre_0218 or phx:KGNDJEFE_00644

8. R06212 (rxn15604_c), EC 2.7.1.69
   Sucrose + Protein N-pros-phosphohistidine ⇌ 6-Phosphosucrose + Protein histidine  (cytosol)
   Genes: ceu:A7L45_02215

9. Adenosine Diphosphate Glucose Pyrophosphorylase (rxn19776_c), EC 2.7.7.27
   ATP + Glucose-1-phosphate → ADPglucose + PPi  (cytosol)
   Genes: apr:Apre_0868 or apr:Apre_0869

10. UDPglucose:D-fructose 2-alpha-D-glucosyltransferase (rxn00579_c), EC 2.4.1.13
   UDP-glucose + D-Fructose ⇌ UDP + Sucrose  (cytosol)